Cardiolipin Biosynthesis CL(i-14:0/i-16:0/a-17:0/19:0) (SMP0517176)

Organism: Mus musculus
Category: Metabolite Pathway / Metabolic

Description
Cardiolipin (CL) is an important component of the inner mitochondrial membrane where it constitutes about 20% of the total lipid composition. It is essential for the optimal function of numerous enzymes that are involved in mitochondrial energy metabolism (Wikipedia). Cardiolipin biosynthesis occurs mainly in the mitochondria, but there also exists an alternative synthesis route for CDP-diacylglycerol that takes place in the endoplasmic reticulum. This second route may supplement this pathway. All membrane-localized enzymes are coloured dark green in the image. First, dihydroxyacetone phosphate (or glycerone phosphate) from glycolysis is used by the cytosolic enzyme glycerol-3-phosphate dehydrogenase [NAD(+)] to synthesize sn-glycerol 3-phosphate. Second, the mitochondrial outer membrane enzyme glycerol-3-phosphate acyltransferase esterifies an acyl-group to the sn-1 position of sn-glycerol 3-phosphate to form 1-acyl-sn-glycerol 3-phosphate (lysophosphatidic acid or LPA). Third, the enzyme 1-acyl-sn-glycerol-3-phosphate acyltransferase converts LPA into phosphatidic acid (PA or 1,2-diacyl-sn-glycerol 3-phosphate) by esterifying an acyl-group to the sn-2 position of the glycerol backbone. PA is then transferred to the inner mitochondrial membrane to continue cardiolipin synthesis. Fourth, magnesium-dependent phosphatidate cytidylyltransferase catalyzes the conversion of PA into CDP-diacylglycerol. Fifth, CDP-diacylglycerol--glycerol-3-phosphate 3-phosphatidyltransferase synthesizes phosphatidylglycerophosphate (PGP). Sixth, phosphatidylglycerophosphatase and protein-tyrosine phosphatase dephosphorylates PGP to form phosphatidylglycerol (PG). Last, cardiolipin synthase catalyzes the synthesis of cardiolipin by transferring a phosphatidyl group from a second CDP-diacylglycerol to PG. It requires a divalent metal cation cofactor.

References
PMID 3027100, PMID 3755721, PMID 3015943, PMID 1721057, PMID 16682971, PMID 16141072